output_orthofinder_from_LF82 (PaulineGHG/aucomana): lipoprotein posttranslational modification
Organism: an organism or community that the file does not name
3 reactions and 3 genes.

reaction | equation | compartment | EC | gene rule | PMID
RXN0-20: Prolipoprotein diacylglyceryl transferase | an L-1-phosphatidyl-sn-glycerol + a [prolipoprotein]-L-cysteine => sn-glycerol 1-phosphate + H+ + a [prolipoprotein]-S-1,2-diacyl-sn-glyceryl-L-cysteine | cytosol | - | EC042_3025 | -
RXN-17362: Lipoprotein signal peptidase | a [prolipoprotein]-S-1,2-diacyl-sn-glyceryl-L-cysteine + H2O => an (S-diacyl-sn-glyceryl)-L-cysteinyl-[apolipoprotein] + a lipoprotein signal peptide | cytosol | - | EC042_0029 | -
RXN-17363: Apolipoprotein N-acyltransferase | an (S-diacyl-sn-glyceryl)-L-cysteinyl-[apolipoprotein] + a phosphoglyceride => an N-acyl-(S-diacyl-sn-glyceryl)-L-cysteinyl-[lipoprotein] + a 1-lyso-phospholipid + H+ | cytosol | - | EC042_0692 | -

Genes: EC042_0029, EC042_0692, EC042_3025